One subsystem of PlantCoreMetabolism v2.0.0 (ljs1002/A-role-for-fermentation-in-aerobic-conditions-as-revealed-by-computational-analysis), a genome-scale metabolic model of an organism or community that the file does not name: 6 reactions.

1. MEPROPCOA-FAD-RXN:2-methylacyl-CoA dehydrogenase, EC 1.3.99.12
   UBIQUINONE [mitochondrion innermembrane interacting with cristal space] + ISOBUTYRYL-COA [mitochondrion] -> UBIQUINOL [mitochondrion innermembrane interacting with cristal space] + METHACRYL-COA [mitochondrion]

2. METHYLACYLYLCOA-HYDROXY-RXN:Enoyl-CoA hydratase, EC 4.2.1.17
   H2O + METHACRYL-COA -> CPD-12173  (mitochondrion)

3. 3-HYDROXYISOBUTYRYL-COA-HYDROLASE-RXN:NIL, EC 3.1.2.4
   H2O + CPD-12173 -> H+ + CO-A + CPD-12175  (mitochondrion)

4. 3-HYDROXYISOBUTYRATE-DEHYDROGENASE-RXN:NIL, EC 1.1.1.31
   NAD + CPD-12175 -> H+ + NADH + CH3-MALONATE-S-ALD  (mitochondrion)

5. BRANCHED-CHAINAMINOTRANSFERVAL-RXN:Branched-chain amino acid aminotransferase, EC 2.6.1.42
   L-Valine + 2-KETOGLUTARATE <-> 2-KETO-ISOVALERATE + L-Glutamate  (mitochondrion)

6. BRANCHED-CHAINAMINOTRANSFERVAL-RXN:Branched-chain amino acid aminotransferase, EC 2.6.1.42
   2-KETOGLUTARATE + L-Valine <-> 2-KETO-ISOVALERATE + L-Glutamate  (plastid)

Subsystem: valinedegradationI